Fatty acid elongation in Shigella flexneri serotype X (strain 2002017)
Subsystem of Path2Models BMID000000142334, a genome-scale metabolic model of Shigella flexneri serotype X (strain 2002017). It holds 25 reactions and 9 genes.
The model assigns no subsystems; reactions are grouped by the KEGG pathway of their KEGG reaction, so a group may be only a fragment of its pathway. Arrows are two-way because the pipeline did not curate directions.

1. butanoyl-CoA:acetyl-CoA C-butanoyltransferase (MNXR343_i), EC 2.3.1.155, 2.3.1.16, 2.3.1.9
   CoA + 3-oxohexanoyl-CoA ⇌ acetyl-CoA(4-) + butanoyl-CoA  (intracellular)
   Genes: SFxv_3128 or SFxv_2665
   KEGG R01177

2. Hexanoyl-CoA:acetyl-CoA C-acyltransferase (MNXR344_i), EC 2.3.1.155, 2.3.1.16, 2.3.1.9
   CoA + 3-oxooctanoyl-CoA ⇌ acetyl-CoA(4-) + hexanoyl-CoA  (intracellular)
   Genes: SFxv_2665
   KEGG R04747

3. Octanoyl-CoA:acetyl-CoA C-acyltransferase (MNXR345_i), EC 2.3.1.155, 2.3.1.16, 2.3.1.9
   CoA + 3-oxodecanoyl-CoA ⇌ acetyl-CoA(4-) + octanoyl-CoA(4-)  (intracellular)
   Genes: SFxv_2665
   KEGG R03778

4. Decanoyl-CoA:acetyl-CoA C-acyltransferase (MNXR346_i), EC 2.3.1.155, 2.3.1.16, 2.3.1.9
   CoA + 3-oxolauroyl-CoA ⇌ acetyl-CoA(4-) + decanoyl-CoA  (intracellular)
   Genes: SFxv_2665
   KEGG R04742

5. Lauroyl-CoA:acetyl-CoA C-acyltransferase (MNXR347_i), EC 2.3.1.155, 2.3.1.16, 2.3.1.9
   CoA + 3-oxotetradecanoyl-CoA ⇌ acetyl-CoA(4-) + lauroyl-CoA(4-)  (intracellular)
   Genes: SFxv_2665
   KEGG R03858

6. myristoyl-CoA:acetylCoA C-myristoyltransferase (MNXR348_i), EC 2.3.1.155, 2.3.1.16, 2.3.1.9
   CoA + 3-oxopalmitoyl-CoA(4-) ⇌ acetyl-CoA(4-) + myristoyl-CoA(4-)  (intracellular)
   Genes: SFxv_2665
   KEGG R03991

7. trans-Tetradec-2-enoyl-CoA reductase (MNXR15513_i), EC 1.3.1.38, 1.3.1.8
   H(+) + NADPH + trans-tetradec-2-enoyl-CoA ⇌ myristoyl-CoA(4-) + NADP(+)  (intracellular)
   Genes: SFxv_0288
   KEGG R03989

8. hexadecanoyl-CoA:NADP+ trans-2-oxidoreductase (MNXR14765_i), EC 1.3.1.38, 1.3.1.8
   H(+) + (E)-hexadec-2-enoyl-CoA + NADPH ⇌ NADP(+) + palmitoyl-CoA  (intracellular)
   Genes: SFxv_0288
   KEGG R01278

9. trans-Dodec-2-enoyl-CoA reductase (MNXR15466_i), EC 1.3.1.38, 1.3.1.8
   H(+) + NADPH + trans-dodec-2-enoyl-CoA(4-) ⇌ lauroyl-CoA(4-) + NADP(+)  (intracellular)
   Genes: SFxv_0288
   KEGG R03856

10. trans-Dec-2-enoyl-CoA reductase (MNXR15771_i), EC 1.3.1.38, 1.3.1.8
   H(+) + trans-dec-2-enoyl-CoA + NADPH ⇌ decanoyl-CoA + NADP(+)  (intracellular)
   Genes: SFxv_0288
   KEGG R04753

11. trans-Oct-2-enoyl-CoA reductase (MNXR11079_i), EC 1.3.1.38, 1.3.1.8
   H(+) + NADPH + trans-oct-2-enoyl-CoA ⇌ octanoyl-CoA(4-) + NADP(+)  (intracellular)
   Genes: SFxv_0288
   KEGG R03776

12. trans-Hex-2-enoyl-CoA reductase (MNXR11078_i), EC 1.3.1.38, 1.3.1.8
   H(+) + NADPH + trans-hex-2-enoyl-CoA ⇌ NADP(+) + hexanoyl-CoA  (intracellular)
   Genes: SFxv_0288
   KEGG R06985

13. Palmitoyl-CoA hydrolase (MNXR1988_i), EC 3.1.2.2, 3.1.2.22
   H2O + palmitoyl-CoA ⇌ H(+) + palmitate + CoA  (intracellular)
   Genes: SFxv_1429 or SFxv_0441 or SFxv_0483a or SFxv_1611
   KEGG R01274

14. (S)-hydroxyhexanoyl-CoA:NAD+ oxidoreductase (MNXR2901_i), EC 1.1.1.211, 1.1.1.35
   H(+) + NADH(2-) + 3-oxohexanoyl-CoA ⇌ (S)-3-hydroxyhexanoyl-CoA + NAD(+)  (intracellular)
   Genes: SFxv_2664 or SFxv_4275
   KEGG R04748

15. (S)-Hydroxyhexanoyl-CoA hydro-lyase (MNXR1866_i), EC 4.2.1.-, 4.2.1.17, 4.2.1.74
   H2O + trans-hex-2-enoyl-CoA ⇌ (S)-3-hydroxyhexanoyl-CoA  (intracellular)
   Genes: SFxv_2664 or SFxv_4275
   KEGG R04749

16. (S)-hydroxyoctanoyl-CoA:NAD+ oxidoreductase (MNXR2902_i), EC 1.1.1.211, 1.1.1.35
   H(+) + NADH(2-) + 3-oxooctanoyl-CoA ⇌ (S)-3-hydroxyoctanoyl-CoA + NAD(+)  (intracellular)
   Genes: SFxv_2664 or SFxv_4275
   KEGG R04745

17. (S)-Hydroxyoctanoyl-CoA hydro-lyase (MNXR1867_i), EC 4.2.1.17, 4.2.1.74
   H2O + trans-oct-2-enoyl-CoA ⇌ (S)-3-hydroxyoctanoyl-CoA  (intracellular)
   Genes: SFxv_2664 or SFxv_4275
   KEGG R04746

18. (S)-hydroxydecanoyl-CoA:NAD+ oxidoreductase (MNXR2903_i), EC 1.1.1.211, 1.1.1.35
   H(+) + NADH(2-) + 3-oxodecanoyl-CoA ⇌ (S)-3-hydroxydecanoyl-CoA + NAD(+)  (intracellular)
   Genes: SFxv_2664 or SFxv_4275
   KEGG R04743

19. (S)-Hydroxydecanoyl-CoA hydro-lyase (MNXR1868_i), EC 4.2.1.17, 4.2.1.74
   H2O + trans-dec-2-enoyl-CoA ⇌ (S)-3-hydroxydecanoyl-CoA  (intracellular)
   Genes: SFxv_2664 or SFxv_4275
   KEGG R04744

20. (S)-3-hydroxydodecanoyl-CoA:NAD+ oxidoreductase (MNXR2904_i), EC 1.1.1.211, 1.1.1.35
   H(+) + NADH(2-) + 3-oxolauroyl-CoA ⇌ (S)-3-hydroxylauroyl-CoA + NAD(+)  (intracellular)
   Genes: SFxv_2664 or SFxv_4275
   KEGG R04741

21. (S)-3-Hydroxydodecanoyl-CoA hydro-lyase (MNXR1869_i), EC 4.2.1.17, 4.2.1.74
   H2O + trans-dodec-2-enoyl-CoA(4-) ⇌ (S)-3-hydroxylauroyl-CoA  (intracellular)
   Genes: SFxv_2664 or SFxv_4275
   KEGG R04170

22. (S)-3-Hydroxytetradecanoyl-CoA:NAD+ oxidoreductase (MNXR2905_i), EC 1.1.1.211, 1.1.1.35
   H(+) + NADH(2-) + 3-oxotetradecanoyl-CoA ⇌ (S)-3-hydroxytetradecanoyl-CoA + NAD(+)  (intracellular)
   Genes: SFxv_2664 or SFxv_4275
   KEGG R04739

23. (S)-3-Hydroxytetradecanoyl-CoA hydro-lyase (MNXR1870_i), EC 4.2.1.17, 4.2.1.74
   H2O + trans-tetradec-2-enoyl-CoA ⇌ (S)-3-hydroxytetradecanoyl-CoA  (intracellular)
   Genes: SFxv_2664 or SFxv_4275
   KEGG R04740

24. (S)-3-Hydroxyhexadecanoyl-CoA:NAD+ oxidoreductase (MNXR2906_i), EC 1.1.1.211, 1.1.1.35
   H(+) + NADH(2-) + 3-oxopalmitoyl-CoA(4-) ⇌ NAD(+) + (S)-3-hydroxypalmitoyl-CoA  (intracellular)
   Genes: SFxv_2664 or SFxv_4275
   KEGG R04737

25. (S)-3-Hydroxyhexadecanoyl-CoA hydro-lyase (MNXR1871_i), EC 4.2.1.17, 4.2.1.74
   H2O + (E)-hexadec-2-enoyl-CoA ⇌ (S)-3-hydroxypalmitoyl-CoA  (intracellular)
   Genes: SFxv_2664 or SFxv_4275
   KEGG R04738

Genes: SFxv_3128, SFxv_2665, SFxv_2664, SFxv_4275, SFxv_1429, SFxv_0441, SFxv_0483a, SFxv_1611, SFxv_0288